Path2Models BMID000000142044: Starch and sucrose metabolism
Organism: Ruthia magnifica subsp. Calyptogena magnifica
3 reactions and 3 genes.
The model assigns no subsystems; reactions are grouped by the KEGG pathway of their KEGG reaction, so a group may be only a fragment of its pathway. Arrows are two-way because the pipeline did not curate directions.

- beta-D-fructofuranose 6-phosphate(2-) ⇌ alpha-D-glucose 6-phosphate(2-) in the intracellular. alpha-D-Glucose 6-phosphate ketol-isomerase (EC 5.3.1.9), encoded by Rmag_0884. KEGG R02740.
- alpha-D-glucose 6-phosphate(2-) ⇌ alpha-D-glucose 1-phosphate(2-) in the intracellular. alpha-D-Glucose 1-phosphate 1,6-phosphomutase (EC 5.4.2.10, 5.4.2.2, 5.4.2.5, 5.4.2.6, 5.4.2.8), encoded by Rmag_0456. KEGG R00959.
- H(+) + diphosphate(3-) + UDP-D-glucose(2-) ⇌ H(+) + UTP (3-) + alpha-D-glucose 1-phosphate(2-) in the intracellular. UTP:alpha-D-glucose-1-phosphate uridylyltransferase (EC 2.7.7.9), encoded by Rmag_0885. KEGG R00289.

Genes: Rmag_0884, Rmag_0456, Rmag_0885